Cholesterol metabolism in Enterococcus faecium HF50105
Subsystem of AGORA2 Enterococcus faecium HF50105, a genome-scale metabolic model of Enterococcus faecium HF50105, version 2.01. It holds 4 reactions and 4 genes.

1. Dimethylallyltranstransferase (DMATT), EC 2.5.1.1
   Dimethylallyl diphosphate + Isopentenyl diphosphate -> Geranyl diphosphate + Diphosphate  (cytosol)
   Genes: SQY_RS11345 and unknown genes

2. Geranyltranstransferase (GRTT), EC 2.5.1.10
   Geranyl diphosphate + Isopentenyl diphosphate -> Farnesyl diphosphate + Diphosphate  (cytosol)
   Genes: SQY_RS11345 and unknown genes

3. Farnesyltranstransferase (FRTT), EC 2.5.1.29
   Farnesyl diphosphate + Isopentenyl diphosphate -> 2-trans,6-trans,10-trans-geranylgeranyl diphosphate(3-) + Diphosphate  (cytosol)
   Genes: SQY_RS15695 or SQY_RS15700

4. Farnesyltranstransferase (Trans, Trans, Cis-Geranylgeranyl Diphosphate-Generating) (FT), EC 2.5.1.-
   Farnesyl diphosphate + Isopentenyl diphosphate -> Diphosphate + trans,trans,cis-Geranylgeranyl diphosphate  (cytosol)
   Genes: SQY_RS07545

Genes: SQY_RS11345, SQY_RS15695, SQY_RS15700, SQY_RS07545